Glyoxylate and dicarboxylate metabolism in an organism or community that the file does not name
Subsystem of GCF_015550705.1 (pascalaldo/bigg_models_data), a genome-scale metabolic model of an organism or community that the file does not name. It holds 3 reactions and 2 genes.
The model file names no subsystems; reactions are grouped by the subsystem or pathway that their identifiers have in BiGG, VMH, KEGG or MetaCyc, so a group may be only a fragment of its pathway.

1. Glycolate oxidase, EC 1.1.3.15
   Glycolate + O2 => Glyoxylate + Hydrogen peroxide  (cytosol)

2. Serine-glyoxilate aminotransferase, EC 2.6.1.45
   Glyoxylate + L-Serine <=> Glycine + Hydroxypyruvate  (cytosol)
   Genes: CLOINNGCF_015550705_01090

3. (3R)-3-Hydroxybutanoyl-CoA hydro-lyase, EC 4.2.1.55
   (R)-3-Hydroxybutyryl-CoA <=> Crotonoyl-CoA + H2O  (cytosol)
   Genes: CLOINNGCF_015550705_19745

Genes: CLOINNGCF_015550705_19745, CLOINNGCF_015550705_01090